One subsystem of iCre1355_mixo (FarukEfe/McMasterU-iGEM-2025-Modelling), a genome-scale metabolic model of Chlamydomonas reinhardtii: 22 reactions and 19 genes.

1. 2-dehydropantoate formaldehyde-lyase (3-methyl-2-oxobutanoate-forming), EC 2.1.2.11, 4.1.2.12
   2-Dehydropantoate <=> 3-Methyl-2-oxobutanoate + Formaldehyde  (cytosol)
   Genes: Cre12.g508550.t1.1

2. CoA:apo-[acyl-carrier-protein] pantetheinephosphotransferase, cytosol, EC 2.7.8.7
   Coenzyme A + Apo-[acyl-carrier-protein] <=> Adenosine 3',5'-bisphosphate + acyl carrier protein  (cytosol)
   Genes: (Cre01.g018500.t1.1 or Cre07.g323750.t1.1) and Cre13.g577100.t1.2

3. CoA:apo-[acyl-carrier-protein] pantetheinephosphotransferase, chloroplast, EC 2.7.8.7
   Coenzyme A + Apo-[acyl-carrier-protein] <=> Adenosine 3',5'-bisphosphate + acyl carrier protein  (chloroplast)
   Genes: (Cre01.g018500.t1.1 or Cre07.g323750.t1.1) and Cre13.g577100.t1.2

4. Pantoate:NADP+ 2-oxidoreductase, mitochondria
   (R)-Pantoate + Nicotinamide adenine dinucleotide phosphate <=> 2-Dehydropantoate + Nicotinamide adenine dinucleotide phosphate - reduced + H+  (mitochondria)
   Genes: Cre03.g163350.t1.2

5. Pantoate:NADP+ 2-oxidoreductase, nucleus, EC 1.1.1.169
   (R)-Pantoate + Nicotinamide adenine dinucleotide phosphate <=> 2-Dehydropantoate + Nicotinamide adenine dinucleotide phosphate - reduced + H+  (nucleus)
   Genes: Cre03.g163350.t1.2

6. CoA:apo-[acyl-carrier-protein] pantetheinephosphotransferase, mitochondria
   Coenzyme A + Apo-[acyl-carrier-protein] <=> Adenosine 3',5'-bisphosphate + acyl carrier protein  (mitochondria)
   Genes: (Cre01.g018500.t1.1 or Cre07.g323750.t1.1) and Cre13.g577100.t1.2

7. ATP:pantothenoyl-L-cysteine 4'-phosphotransferase, EC 2.7.1.33
   ATP + N-((R)-pantothenoyl)-L-cysteine => ADP + N-((R)-4-Phosphopantothenoyl)-L-cysteine + H+  (cytosol)
   Genes: Cre13.g572500.t1.2 or Cre13.g591400.t1.1

8. L-cysteine carboxy-lyase
   N-((R)-4-Phosphopantothenoyl)-L-cysteine + H+ => Pantetheine 4'-phosphate + CO2  (cytosol)
   Genes: Cre10.g423450.t1.2

9. ATP:pantetheine-4'-phosphate adenylyltransferase, EC 2.7.7.3
   ATP + Pantetheine 4'-phosphate + 2 H+ <=> Diphosphate + Dephospho-CoA  (cytosol)
   Genes: Cre13.g590550.t1.1

10. ATP:dephospho-CoA 3'-phosphotransferase
   ATP + Dephospho-CoA => ADP + Coenzyme A + H+  (cytosol)
   Genes: Cre10.g436150.t1.1 or Cre13.g586250.t1.2

11. ATP:pantetheine 4'-phosphotransferase, EC 2.7.1.33, 2.7.1.34
   ATP + Pantetheine => ADP + Pantetheine 4'-phosphate + H+  (cytosol)
   Genes: Cre13.g572500.t1.2 or Cre13.g591400.t1.1

12. ATP:pantothenate 4'-phosphotransferase
   ATP + (R)-Pantothenate => ADP + D-4'-Phosphopantothenate + H+  (cytosol)
   Genes: Cre13.g572500.t1.2 or Cre13.g591400.t1.1

13. 4'-Phosphopantothenate:L-cysteine ligase
   ATP + D-4'-Phosphopantothenate + L-Cysteine => AMP + Diphosphate + N-((R)-4-Phosphopantothenoyl)-L-cysteine + H+  (cytosol)
   Genes: Cre01.g048050.t1.2

14. 4'-Phosphopantothenate:L-cysteine ligase (CTP)
   CTP + D-4'-Phosphopantothenate + L-Cysteine => CMP + Diphosphate + N-((R)-4-Phosphopantothenoyl)-L-cysteine + H+  (cytosol)
   Genes: Cre01.g048050.t1.2

15. Pantoate:beta-alanine ligase (AMP-forming), EC 6.3.2.1
   ATP + (R)-Pantoate + beta-Alanine => AMP + Diphosphate + (R)-Pantothenate + 3 H+  (mitochondria)
   Genes: Cre02.g090150.t1.2

16. pyruvate:pyruvate acetaldehydetransferase (decarboxylating), chloroplast, EC 2.2.1.6
   2 Pyruvate + H+ => (S)-2-Acetolactate + CO2  (chloroplast)
   Genes: Cre01.g055453.t1.1 and Cre09.g386758.t1.1

17. 2,3-Dihydroxy-3-methylbutanoate:NADP+ oxidoreductase (isomerizing), chloroplast, EC 1.1.1.383, 1.1.1.86
   (S)-2-Acetolactate + Nicotinamide adenine dinucleotide phosphate - reduced + H+ => (R)-2,3-Dihydroxy-3-methylbutanoate + Nicotinamide adenine dinucleotide phosphate  (chloroplast)
   Genes: Cre10.g434750.t1.2

18. pyruvate:pyruvate acetaldehydetransferase (decarboxylating), mitochondria
   2 Pyruvate + H+ => (S)-2-Acetolactate + CO2  (mitochondria)
   Genes: Cre01.g055453.t1.1 and Cre09.g386758.t1.1

19. 2,3-Dihydroxy-3-methylbutanoate:NADP+ oxidoreductase (isomerizing), mitochondria
   (S)-2-Acetolactate + Nicotinamide adenine dinucleotide phosphate - reduced + H+ => (R)-2,3-Dihydroxy-3-methylbutanoate + Nicotinamide adenine dinucleotide phosphate  (mitochondria)
   Genes: Cre10.g434750.t1.2

20. 2,3-Dihydroxy-3-methylbutanoate hydro-lyase
   (R)-2,3-Dihydroxy-3-methylbutanoate => 3-Methyl-2-oxobutanoate + H2O  (mitochondria)
   Genes: Cre03.g206600.t1.2

21. branched-chain-amino-acid transaminase, valine forming, mitochondria
   3-Methyl-2-oxobutanoate + L-Glutamate <=> L-Valine + 2-Oxoglutarate  (mitochondria)
   Genes: Cre10.g458050.t1.2 or Cre05.g245900.t1.2

22. 5,10-Methylenetetrahydrofolate:3-methyl-2-oxobutanoate hydroxymethyltransferase, EC 2.1.2.11
   5,10-Methylenetetrahydrofolate + 3-Methyl-2-oxobutanoate + H2O => 5,6,7,8-Tetrahydrofolate + 2-Dehydropantoate  (mitochondria)
   Genes: Cre12.g508550.t1.1

Subsystem: Pantothenate and CoA biosynthesis